One subsystem of AGORA2 Bacillus cereus LCT BC244, a genome-scale metabolic model of Bacillus cereus LCT BC244, version 2.01: 213 reactions and 135 genes.

reaction | equation | compartment | EC | gene rule | PMID
Demand for ATP, Cytosolic | ATP + H2O => ADP + H+ + phosphate | cytosol | - | - | -
DNA replication | => DNA replication | cytosol | - | UWI_RS0120965 and (UWI_RS0103635 or WP_000528216.1 or WP_000640869.1) and (UWI_RS0104845 or WP_000376222.1) and UWI_RS0102070 and (UWI_RS0106595 or UWI_RS0116640 or UWI_RS0112785) and (WP_001282851.1 or UWI_RS0121030) and UWI_RS0124835 and UWI_RS0107295 and unknown gene and (UWI_RS0113700 or WP_000981967.1 or WP_000982010.1 or UWI_RS0121135) and UWI_RS0102195 and UWI_RS0105950 and (UWI_RS0121035 or WP_000435990.1) and UWI_RS0120920 and (UWI_RS0106025 or WP_001286973.1) and UWI_RS0105845 and (UWI_RS0111170 or WP_000428025.1 or UWI_RS0121055) and unknown gene and UWI_RS0107290 and (UWI_RS0111430 or UWI_RS0121050) and (WP_001199760.1 or UWI_RS0104840) and UWI_RS0124840 and UWI_RS0103490 | -
Protein biosynthesis | => Protein biosynthesis | cytosol | - | (UWI_RS0108455 or UWI_RS0118345) and UWI_RS0100240 and (UWI_RS26750 or UWI_RS0103770 or UWI_RS0103395) and UWI_RS0103560 and UWI_RS0124920 and (UWI_RS0121720 or UWI_RS0113665) and UWI_RS0100235 and UWI_RS0101800 and UWI_RS0100205 and UWI_RS0105990 and UWI_RS0100285 and UWI_RS0102280 and UWI_RS0100255 and (WP_000655447.1 or UWI_RS0120745) and UWI_RS0103495 and UWI_RS0100250 and UWI_RS0100190 and (UWI_RS0105695 or UWI_RS0113640) and UWI_RS0100230 and UWI_RS0100105 and (UWI_RS0105855 or UWI_RS0108865 or WP_000598790.1) and UWI_RS0100220 and (UWI_RS0123120 or UWI_RS0101680) and UWI_RS0106150 and unknown gene and UWI_RS0121140 and UWI_RS0100140 and UWI_RS0121155 and (UWI_RS0102205 or UWI_RS0112735) and (UWI_RS0103100 or UWI_RS0113620) and UWI_RS0102270 and UWI_RS0100185 and UWI_RS0121130 and UWI_RS0105900 and UWI_RS0121060 and UWI_RS0100290 and UWI_RS0100180 and UWI_RS0101270 and UWI_RS0102890 and UWI_RS0100200 and UWI_RS0102275 and UWI_RS0105970 and UWI_RS0100175 and UWI_RS0100280 and UWI_RS0100335 and UWI_RS0100135 and UWI_RS0102215 and UWI_RS0100225 and UWI_RS0100050 and UWI_RS0120885 and UWI_RS0106055 and UWI_RS0100170 and unknown gene and UWI_RS0100210 and UWI_RS0102775 and UWI_RS0100215 and UWI_RS0124910 and unknown gene and UWI_RS0100060 and UWI_RS0100155 and UWI_RS0100100 and UWI_RS0105550 and UWI_RS0102220 and UWI_RS0100110 and UWI_RS0100165 and UWI_RS0120675 and UWI_RS0103095 and UWI_RS0100160 and UWI_RS0121000 and UWI_RS0100300 and UWI_RS0121885 and UWI_RS0102880 and UWI_RS0100245 and UWI_RS0124915 and UWI_RS0100195 and UWI_RS0103170 and UWI_RS0100330 | -
RNA transcription | => RNA transcription | cytosol | - | UWI_RS0105945 and UWI_RS0106110 and (WP_000726630.1 or UWI_RS0121065) and UWI_RS0121190 and UWI_RS0100295 and (UWI_RS0103640 or WP_000764060.1) and (UWI_RS0121195 or UWI_RS0113530) and UWI_RS0105985 and UWI_RS0100120 and UWI_RS0100125 and unknown genes and UWI_RS0116510 | -
Boundary reactions, cytosol, leaves the system: 2-(Hydroxymethyl)phenol; 4-Hydroxy-benzyl alcohol; 5-deoxyribose; 5-Methylthio-D-ribose; S-Adenosyl-4-methylthio-2-oxobutanoate; Hydroquinone; Sodium; Biotin; 5-Deoxyadenosine; teichuronic acid (GlcA + GalNac, 45 repeating unit); [ThiS protein].
Boundary reactions, cytosol, both ways: 4,5-dihydroxy-2,3-pentanedione; Produced biomass; Peptidoglycan polymer (n-1 subunits); Sulfur; Thiocarboxy-[ThiS protein].
Boundary reactions, extracellular space, both ways: 2-Oxobutanoate; 4-Aminobutanoate; 5-Aminosalicylic Acid (Mesalamine); 5-Fluorouracil; 7-Aminoclonazepam; chenodeoxycholate; L-cysteate(1-); Tyr-194 of apo-glycogenin protein (primer for glycogen synthesis); Acetate; N-Acetyl-5-Aminosalicylic Acid; Acetoacetate; Acetaldehyde; N-acetyl-D-glucosamine; N-Acetylisoniazid; (R)-Acetoin; Adenosine; Adenosylcobalamin; D-alanine; L-alanine; L-alanyl-L-aspartate; L-alanyl-L-glutamine; L-alanyl-L-glutamate; L-alanylglycine; L-alanyl-L-histidine; L-alanyl-L-leucine; L-alanyl-L-threonine; 7-Amino Nitrozepam; L-arabinose; Arbutin; L-arginine; Arsenobetaine; L-asparagine; arsenite; arsenate; L-aspartate; (R)-3-hydroxybutyrate; R R 2 3 Butanediol; Biotin; Butyrate; butanesulfonate; benzoate; Benzamide; calcium(2+); Cadmium; cellobiose; L-cysteinylglycine; Chloramphenicol; Choline; Cholate; Citrate; Chloride; Carbon dioxide; Co2+; crotonobetaine; Cu2+; L-cysteine; Cytidine; Clonazepam; 2-deoxyadenosine; Deoxycytidine; Dextrin; Gemcitabine; 2,2-Difluorodeoxyuridine; glycochenodeoxycholate; Deoxyguanosine; Deoxyinosine; 2-deoxy-D-ribose; Deoxyuridine; ethanesulfonate; Ethanol; 5-Fluorocytosine; Fe2+; Fe3+; Ferrichrome; Folate; Formate; D-Fructose; Fumarate; galactitol; D-Glucosamine; gamma-butyrobetaine; glycolaldehyde; glycocholate; D-glucose; D-gluconate; L-glutamine; L-glutamate; Glycine; Glycyl-L-asparagine; Glycyl-L-aspartate; glycine betaine; Glycerol; Glycerol 3-phosphate; Gly-Cys; Glycyl-L-glutamine; Glycyl-L-glutamate; glycogen, structure 2 (glycogenin-1,6-{7[1,4-Glc], 4[1,4-Glc]}); glycogen, structure 4 (glycogenin-1,6-{2[1,4-Glc], [1,4-Glc]}); glycogen, structure 5 (glycogenin-2[1,4-Glc]); Glycylleucine; Glycyl-L-methionine; Glycylphenylalanine; Glycylproline; Glycyl-L-tyrosine; proton; Water; Hydrogen sulfide; hexanesulfonate; Hg2+; L-histidine; Hypoxanthine; L-isoleucine; Inosine; Isethionic acid; Isoniazid; potassium; Kestose (2 fru, 1 glc inulin-type fructo-oligosaccharide); Kestopentaose (4 fru, 1 glc inulin-type fructo-oligosaccharide); Kestotetraose (3 fru, 1 glc inulin-type fructo-oligosaccharide); D-lactate; L-lactate; L-leucine; L-lysine; L-malate; Maltose; Maltohexaose; maltotriose; D-Mannose; methanol; D-Methionine; L-methionine; L-methionyl-L-alanine; L-methionine-R-sulfoxide; L-Methionine Sulfoxide; magnesium; Mn2+; D-Mannitol; Molybdate; 3-(n-Morpholino)Propanesulfonic Acid; Menaquinone 7; Menaquinone 8; methanesulfonate; Sodium; Nicotinate; Nitrosochloramphenicol; Ammonium; NMN; Nitrite; Nitrate; Nitrazepam, Benzalin, Neozepam.
Boundary reactions, extracellular space, both ways: O2; Ornithine; Orotate; oxalate(2-); Lead; L-phenylalanine; Protoheme; hydrogenphosphate; Pimelate; (R)-Pantothenate; Diphosphate; L-proline; Putrescine; Pyruvate; R406; R788 (Fostamatinib); D-ribose; Riboflavin; Salicin; D-glucitol; D-serine; L-serine; sulfate; Spermidine; starch, structure 1 (1,6-{7[1,4-Glc], 4[1,4-Glc]}); starch, structure 2 (1,6-{2[1,4-Glc], [1,4-Glc]}); Succinate; Sucrose; sulfoacetate; Taurine; taurocholate; taurochenodeoxycholate; Thiamin; L-threonine; Thymidine; Trehalose; L-tryptophan; L-tyrosine; uracil; Uridine; L-valine; Xanthine; Zinc.

Genes: UWI_RS0120965, UWI_RS0103635, WP_000528216.1, WP_000640869.1, UWI_RS0104845, WP_000376222.1, UWI_RS0102070, UWI_RS0106595, UWI_RS0116640, UWI_RS0112785, WP_001282851.1, UWI_RS0121030, UWI_RS0124835, UWI_RS0107295, UWI_RS0113700, WP_000981967.1, WP_000982010.1, UWI_RS0121135, UWI_RS0102195, UWI_RS0105950, UWI_RS0121035, WP_000435990.1, UWI_RS0120920, UWI_RS0106025, WP_001286973.1, UWI_RS0105845, UWI_RS0111170, WP_000428025.1, UWI_RS0121055, UWI_RS0107290, UWI_RS0111430, UWI_RS0121050, WP_001199760.1, UWI_RS0104840, UWI_RS0124840, UWI_RS0103490, UWI_RS0108455, UWI_RS0118345, UWI_RS0100240, UWI_RS26750, UWI_RS0103770, UWI_RS0103395, UWI_RS0103560, UWI_RS0124920, UWI_RS0121720, UWI_RS0113665, UWI_RS0100235, UWI_RS0101800, UWI_RS0100205, UWI_RS0105990, UWI_RS0100285, UWI_RS0102280, UWI_RS0100255, WP_000655447.1, UWI_RS0120745, UWI_RS0103495, UWI_RS0100250, UWI_RS0100190, UWI_RS0105695, UWI_RS0113640, UWI_RS0100230, UWI_RS0100105, UWI_RS0105855, UWI_RS0108865, WP_000598790.1, UWI_RS0100220, UWI_RS0123120, UWI_RS0101680, UWI_RS0106150, UWI_RS0121140, UWI_RS0100140, UWI_RS0121155, UWI_RS0102205, UWI_RS0112735, UWI_RS0103100, UWI_RS0113620, UWI_RS0102270, UWI_RS0100185, UWI_RS0121130, UWI_RS0105900, UWI_RS0121060, UWI_RS0100290, UWI_RS0100180, UWI_RS0101270, UWI_RS0102890, UWI_RS0100200, UWI_RS0102275, UWI_RS0105970, UWI_RS0100175, UWI_RS0100280, UWI_RS0100335, UWI_RS0100135, UWI_RS0102215, UWI_RS0100225, UWI_RS0100050, UWI_RS0120885, UWI_RS0106055, UWI_RS0100170, UWI_RS0100210, UWI_RS0102775, UWI_RS0100215, UWI_RS0124910, UWI_RS0100060, UWI_RS0100155, UWI_RS0100100, UWI_RS0105550, UWI_RS0102220, UWI_RS0100110, UWI_RS0100165, UWI_RS0120675, UWI_RS0103095, UWI_RS0100160, UWI_RS0121000, UWI_RS0100300, UWI_RS0121885, UWI_RS0102880, UWI_RS0100245, UWI_RS0124915, UWI_RS0100195, UWI_RS0103170, UWI_RS0100330, UWI_RS0105945, UWI_RS0106110, WP_000726630.1, UWI_RS0121065, UWI_RS0121190, UWI_RS0100295, UWI_RS0103640, WP_000764060.1, UWI_RS0121195, UWI_RS0113530, UWI_RS0105985, UWI_RS0100120, UWI_RS0100125, UWI_RS0116510

Subsystem: Exchange/demand reaction